2702.165 (emmamglass/Gardnerella_Pangenome): Pentose phosphate pathway
Organism: Gardnerella vaginalis
14 reactions and 18 genes.
The model file names no subsystems; reactions are grouped by the subsystem or pathway that their identifiers have in BiGG, VMH, KEGG or MetaCyc, so a group may be only a fragment of its pathway.
Gene identifiers with a prefix, such as gvg:HMPREF0421_21326, appear to be sequence matches in KEGG and can belong to other species.

reaction | equation | compartment | EC | gene rule | PMID
6-phosphoglucose dehydrogenase | beta-D-Glucose 6-phosphate + NADP ⇌ 6-phospho-D-glucono-1-5-lactone + NADPH + H+ | cytosol | 1.1.1.49 | gvg:HMPREF0421_21326 | -
6-Phosphogluconolactonase | H2O + 6-phospho-D-glucono-1-5-lactone ⇌ H+ + 6-Phospho-D-gluconate | cytosol | 3.1.1.31 | gvg:HMPREF0421_21328 | -
Phosphogluconate Dehydrogenase (Decarboxylating) | 6-Phospho-D-gluconate + NADP ⇌ NADPH + CO2 + D-Ribulose5-phosphate | cytosol | 1.1.1.351, 1.1.1.44 | gvg:HMPREF0421_21329 or snu:SPNA45_01674 or gvg:HMPREF0421_20299 | -
5-phosphoribose isomerase | ribose-5-phosphate ⇌ D-Ribulose5-phosphate | cytosol | 5.3.1.6 | gvh:HMPREF9231_1170 | -
Erythrose-4-Phosphate Epimerase | D-Ribulose5-phosphate ⇌ D-Xylulose5-phosphate | cytosol | 5.1.3.1 | gvh:HMPREF9231_0758 | -
D-Xylulose 5-Phosphate D-Glyceraldehyde-3-Phosphate-Lyase (Adding Phosphate; Acetyl-Phosphate-Forming) | D-Xylulose5-phosphate + Phosphate → Glyceraldehyde3-phosphate + H2O + Acetylphosphate | cytosol | 4.1.2.22, 4.1.2.9 | gvg:HMPREF0421_20576 | -
Transketolase | alpha-D-Ribose 5-phosphate + D-Xylulose5-phosphate ⇌ Sedoheptulose7-phosphate + Glyceraldehyde3-phosphate | cytosol | 2.2.1.1 | apv:Apar_0129 or gva:HMPREF0424_0902 | -
D-Fructose 6-phosphate:D-glyceraldehyde-3-phosphate glycolaldehyde transferase | D-Xylulose5-phosphate + D-Erythrose4-phosphate ⇌ Glyceraldehyde3-phosphate + 6-O-phosphonato-beta-D-fructofuranose | cytosol | 2.2.1.1 | apv:Apar_0129 or gva:HMPREF0424_0902 | -
Transaldolase | Glyceraldehyde3-phosphate + Sedoheptulose7-phosphate ⇌ D-fructose-6-phosphate + D-Erythrose4-phosphate | cytosol | 2.2.1.2 | gvg:HMPREF0421_20790 | -
Gluconokinase | GLCN + ATP ⇌ ADP + H+ + 6-Phospho-D-gluconate | cytosol | 2.7.1.12 | gvg:HMPREF0421_20297 | -
Ribokinase | ATP + D-Ribose ⇌ ADP + H+ + ribose-5-phosphate | cytosol | 2.7.1.15 | gvh:HMPREF9231_0377 or phau:PH4a_17015 | -
5-phosphoribose pyrophosphorylase | ATP + ribose-5-phosphate ⇌ AMP + H+ + PRPP | cytosol | 2.7.6.1 | gvh:HMPREF9231_0708 or gvh:HMPREF9231_0378 | -
Deoxyribokinase | deoxyribose-5-phosphate + ADP + H+ ⇌ Thyminose + ATP | cytosol | 2.7.1.15 | gvh:HMPREF9231_0377 or phau:PH4a_17015 | -
Phosphoglucomutase | Ribose 1-phosphate ⇌ alpha-D-Ribose 5-phosphate | cytosol | 5.4.2.2, 5.4.2.7 | gva:HMPREF0424_0298 or stur:STURON_00823 | -

Genes: gvh:HMPREF9231_1170, gvg:HMPREF0421_21329, snu:SPNA45_01674, gvg:HMPREF0421_20299, gvg:HMPREF0421_20576, gvg:HMPREF0421_21326, gvh:HMPREF9231_0708, gvh:HMPREF9231_0378, apv:Apar_0129, gva:HMPREF0424_0902, gvg:HMPREF0421_20297, gvh:HMPREF9231_0377, phau:PH4a_17015, gva:HMPREF0424_0298, stur:STURON_00823, gvg:HMPREF0421_20790, gvh:HMPREF9231_0758, gvg:HMPREF0421_21328